Glyoxylate and dicarboxylate metabolism in Lactobacillus crispatus MV 1A US
Subsystem of AGORA2 Lactobacillus crispatus MV 1A US, a genome-scale metabolic model of Lactobacillus crispatus MV 1A US, version 2.01. It holds 7 reactions and 9 genes.
Reactions are grouped by the subsystem they have in other AGORA2 strains.

1. 3-Ethylmalate glyoxylate-lyase (CoA-butanoylating) (EMGL)
   3-Ethylmalate + CoA + H+ <=> Butanoyl-CoA + glyoxylate + H2O  (cytoplasm)
   Genes: WP_005720202.1 or WP_005722335.1

2. Glycolate dehydrogenase (NAD) (GLYCLTDx), EC 1.1.1.26
   glyoxylate + H+ + NADH => glycolate + NAD+  (cytoplasm)
   Genes: (HMPREF0507_RS11075 and HMPREF0507_RS11075) or HMPREF0507_RS11075

3. Glycolate Dehydrogenase (NADP) (GLYCLTDy), EC 1.1.1.79
   glyoxylate + H+ + NADPH => glycolate + NADP+  (cytoplasm)
   Genes: HMPREF0507_RS11075 and HMPREF0507_RS11075

4. Glycoaldehyde:CO2 ligase (GCALDL), EC 4.1.1.40
   CO2 + glycolaldehyde => H+ + 3-hydroxypyruvate  (cytoplasm)
   Genes: HMPREF0507_RS11835 or HMPREF0507_RS11830

5. hydroxypyruvate isomerase (HPYRI), EC 5.3.1.22
   3-hydroxypyruvate <=> 2-Hydroxy-3-oxopropanoate  (cytoplasm)
   Genes: E6A57_RS06385 [WP_005719224.1]

6. Glycerate Kinase (GLYCK2), EC 2.7.1.165, 2.7.1.31
   ATP + D-glycerate => D-Glycerate 2-phosphate + ADP + H+  (cytoplasm)
   Genes: WP_005722309.1 or HMPREF0507_RS07365

7. Phosphoglycolate Phosphatase (PGLYCP), EC 3.1.3.18
   2-phosphonatoglycolate(3-) + H2O => glycolate + phosphate  (cytoplasm)
   Genes: HMPREF0507_RS08870